Shigella flexneri 2a str. 2457T_GCF_000007405.1.seed (wupeng1998/PEAR): Lysine degradation
Organism: Shigella flexneri 2a str. 2457T
7 reactions and 6 genes.
The model file names no subsystems; reactions are grouped by the subsystem or pathway that their identifiers have in BiGG, VMH, KEGG or MetaCyc, so a group may be only a fragment of its pathway.

1. L-lysine carboxy-lyase (cadaverine-forming), EC 4.1.1.18
   L-Lysine + H+ => CO2 + Cadaverine  (cytosol)
   Genes: WP_001020991.1

2. L-lysine,NADPH:oxygen oxidoreductase (6-hydroxylating), EC 1.14.13.59
   NADPH + O2 + L-Lysine => H2O + NADP + N6-Hydroxy-L-lysine  (cytosol)
   Genes: WP_000750135.1 or WP_000750135.1

3. Acetyl-CoA:N6-hydroxy-L-lysine 6-acetyltransferase, EC 2.3.1.102
   Acetyl-CoA + N6-Hydroxy-L-lysine => CoA + N6-Acetyl-N6-hydroxylysine  (cytosol)
   Genes: WP_001287501.1 or WP_001287501.1

4. N2-citryl-N6-acetyl-N6-hydroxy-L-lysine:N6-acetyl-N6-hydroxy-L-lysine ligase (AMP-forming), EC 6.3.2.39
   ATP + N6-Acetyl-N6-hydroxylysine + 2-[2-({(1S)-5-[acetyl(hydroxy)amino]-1-carboxylatopentyl}amino)-2-oxoethyl]-2-hydroxysuccinate <=> PPi + AMP + 2 H+ + Aerobactin  (cytosol)
   Genes: WP_001015713.1

5. citrate:N6-acetyl-N6-hydroxy-L-lysine ligase (AMP-forming), EC 6.3.2.38
   ATP + Citrate + N6-Acetyl-N6-hydroxylysine <=> PPi + AMP + 2 H+ + 2-[2-({(1S)-5-[acetyl(hydroxy)amino]-1-carboxylatopentyl}amino)-2-oxoethyl]-2-hydroxysuccinate  (cytosol)
   Genes: WP_001403387.1

6. L-Lysine 2,3-aminomutase, EC 5.4.3.2
   L-Lysine <=> L-beta-Lysine  (cytosol)
   Genes: WP_000940534.1

7. 6-Amino-2-oxohexanoate cyclation
   2-Oxo-6-aminocaproate => H2O + H+ + delta1-Piperideine-2-carboxylate  (cytosol)